Clostridium_innocuum_HFG2 (aitorres2/Analysis-of-Metabolic-Interactions-in-a-Synthetic-Consortium-Including-Butyrogenic-Gut-Microbes): L-tryptophan biosynthesis
Organism: [Clostridium] innocuum
4 reactions and 4 genes.

1. N-(5-Phospho-D-ribosyl)anthranilate:pyrophosphate phosphoribosyl-transferase (rxn00791_c0), EC 2.4.2.18
   PRPP + Anthranilate → PPi + H+ + N-5-phosphoribosyl-anthranilate  (cytosol)
   Genes: contig_53_208948_209952
   KEGG R01073; MetaNetX MNXR95842

2. 1-(2-Carboxyphenylamino)-1-deoxy-D-ribulose-5-phosphate carboxy-lyase(cyclizing) (rxn02507_c0), EC 4.1.1.48
   H+ + 1-(2-carboxyphenylamino)-1-deoxyribulose 5-phosphate → H2O + CO2 + Indoleglycerol phosphate  (cytosol)
   Genes: contig_53_209964_210701
   KEGG R03508; MetaNetX MNXR100814

3. (1S,2R)-1-C-(indol-3-yl)glycerol 3-phosphate D-glyceraldehyde-3-phosphate-lyase (rxn01682_c0), EC 4.2.1.20
   Indoleglycerol phosphate ⇌ indol + Glyceraldehyde3-phosphate  (cytosol)
   Genes: contig_53_212574_213350 and contig_53_211406_212563
   KEGG R02340; MetaNetX MNXR99889

4. L-serine hydro-lyase (adding indole; L-tryptophan-forming) (rxn00474_c0), EC 4.2.1.20
   L-Serine + indol → H2O + L-Tryptophan  (cytosol)
   Genes: contig_53_212574_213350 and contig_53_211406_212563
   KEGG R00674; MetaNetX MNXR104946

Genes: contig_53_212574_213350, contig_53_211406_212563, contig_53_208948_209952, contig_53_209964_210701